# Cardiolipin Biosynthesis CL(18:1(9Z)/18:2(9Z,11Z)/20:4(5Z,8Z,11Z,14Z)/16:1(9Z)) (SMP0214761)

Organism: Homo sapiens
Category: Metabolite Pathway / Metabolic

## Reactions among these elements
1. Dihydroxyacetone phosphate + NADH => Glycerol 3-phosphate + NAD; catalysed by Glycerol-3-phosphate dehydrogenase [NAD(+)], cytoplasmic (GPD1)
2. Oleoyl-CoA + Glycerol 3-phosphate => Coenzyme A + LysoPA(18:1(9Z)/0:0); catalysed by Glycerol-3-phosphate acyltransferase (GPAM), glycerol-3-phosphate acyltransferase

## Proteins
Glycerol-3-phosphate dehydrogenase [NAD(+)], cytoplasmic (GPD1, P21695); 1-Acyl-sn-glycerol-3-phosphate acyltransferase epsilon (AGPAT5, Q9NUQ2); Phosphatidate cytidylyltransferase 2 (CDS2, O95674); CDP-diacylglycerol--glycerol-3-phosphate 3-phosphatidyltransferase, mitochondrial (PGS1, Q32NB8); Phosphatidylglycerophosphatase and protein-tyrosine phosphatase 1 (PTPMT1, Q8WUK0); Cardiolipin synthase (CRLS1, Q9UJA2); Glycerol-3-phosphate acyltransferase

## Genes in the diagram
GPAM

## Metabolites
(9Z,11Z)-Octadecadienoyl-CoA; CDP-DG(20:4(5Z,8Z,11Z,14Z)/16:1(9Z)); Coenzyme A; Cytidine monophosphate; Cytidine triphosphate; Dihydroxyacetone phosphate; Glycerol 3-phosphate; Hydrogen Ion; LysoPA(18:1(9Z)/0:0); NAD; NADH; Oleoyl-CoA; PG(16:0/16:0); Phosphate; Pyrophosphate; Water

## Description
Cardiolipin (CL) is an important component of the inner mitochondrial membrane where it constitutes about 20% of the total lipid composition. It is essential for the optimal function of numerous enzymes that are involved in mitochondrial energy metabolism (Wikipedia). Cardiolipin biosynthesis occurs mainly in the mitochondria, but there also exists an alternative synthesis route for CDP-diacylglycerol that takes place in the endoplasmic reticulum. This second route may supplement this pathway. All membrane-localized enzymes are coloured dark green in the image. First, dihydroxyacetone phosphate (or glycerone phosphate) from glycolysis is used by the cytosolic enzyme glycerol-3-phosphate dehydrogenase [NAD(+)] to synthesize sn-glycerol 3-phosphate. Second, the mitochondrial outer membrane enzyme glycerol-3-phosphate acyltransferase esterifies an acyl-group to the sn-1 position of sn-glycerol 3-phosphate to form 1-acyl-sn-glycerol 3-phosphate (lysophosphatidic acid or LPA). Third, the enzyme 1-acyl-sn-glycerol-3-phosphate acyltransferase converts LPA into phosphatidic acid (PA or 1,2-diacyl-sn-glycerol 3-phosphate) by esterifying an acyl-group to the sn-2 position of the glycerol backbone. PA is then transferred to the inner mitochondrial membrane to continue cardiolipin synthesis. Fourth, magnesium-dependent phosphatidate cytidylyltransferase catalyzes the conversion of PA into CDP-diacylglycerol. Fifth, CDP-diacylglycerol--glycerol-3-phosphate 3-phosphatidyltransferase synthesizes phosphatidylglycerophosphate (PGP). Sixth, phosphatidylglycerophosphatase and protein-tyrosine phosphatase dephosphorylates PGP to form phosphatidylglycerol (PG). Last, cardiolipin synthase catalyzes the synthesis of cardiolipin by transferring a phosphatidyl group from a second CDP-diacylglycerol to PG. It requires a divalent metal cation cofactor.

## References
PMID 16678169, PMID 21173190, PMID 22409430, PMID 18238778, PMID 24549054, PMID 7772607, PMID 14702039, PMID 17974005